Pathway: 2-Oxocarboxylic acid metabolism - Polaribacter reichenbachii
KEGG pathway prn01210
Organism: Polaribacter reichenbachii (Prokaryotes > Bacteria > Bacteroidota > Polaribacter)
Projected from a reference pathway through KEGG orthologs, so not all of it need apply to this organism.
Only part of this genome's gene assignments is listed here.
Class: Pathway map

[Valine/isoleucine biosynthesis, pyruvate => valine / 2-oxobutanoate => isoleucine (module M00019, complete in this genome)]
(1) Pyruvate => (S)-2-Acetolactate. (S)-2-Acetolactate + CO2 <=> 2 Pyruvate (R00226, EC 2.2.1.6). Catalysed by acetolactate synthase I/II/III large subunit: BW723_07140, BW723_09855; acetolactate synthase I/III small subunit: BW723_07145.
(2) (S)-2-Acetolactate <=> 3-Hydroxy-3-methyl-2-oxobutanoic acid (R05071, EC 1.1.1.86). Catalysed by ketol-acid reductoisomerase: BW723_07150.
(3) 3-Hydroxy-3-methyl-2-oxobutanoic acid => (R)-2,3-Dihydroxy-3-methylbutanoate. (R)-2,3-Dihydroxy-3-methylbutanoate + NADP+ <=> 3-Hydroxy-3-methyl-2-oxobutanoic acid + NADPH + H+ (R04440, EC 1.1.1.86). Catalysed by ketol-acid reductoisomerase: BW723_07150.
* Alternative to steps 2-3: (S)-2-Acetolactate => (R)-2,3-Dihydroxy-3-methylbutanoate. (R)-2,3-Dihydroxy-3-methylbutanoate + NADP+ <=> (S)-2-Acetolactate + NADPH + H+ (R04439, EC 1.1.1.86). Catalysed by ketol-acid reductoisomerase: BW723_07150.
(4) (R)-2,3-Dihydroxy-3-methylbutanoate => 3-Methyl-2-oxobutanoic acid. (R)-2,3-Dihydroxy-3-methylbutanoate <=> 3-Methyl-2-oxobutanoic acid + H2O (R04441, EC 4.2.1.9). Catalysed by dihydroxy-acid dehydratase: BW723_07135.
(5) 3-Methyl-2-oxobutanoic acid <=> L-Valine. L-Valine + 2-Oxoglutarate <=> 3-Methyl-2-oxobutanoic acid + L-Glutamate (R01214, EC 2.6.1.42). Catalysed by branched-chain amino acid aminotransferase: BW723_02215, BW723_16470.
(6) New starting compound: 2-Oxobutanoate => (S)-2-Aceto-2-hydroxybutanoate. Pyruvate + 2-Oxobutanoate <=> (S)-2-Aceto-2-hydroxybutanoate + CO2 (R08648, EC 2.2.1.6). Catalysed by acetolactate synthase I/II/III large subunit: BW723_07140, BW723_09855; acetolactate synthase I/III small subunit: BW723_07145.
(7) (S)-2-Aceto-2-hydroxybutanoate <=> (R)-3-Hydroxy-3-methyl-2-oxopentanoate (R05069, EC 1.1.1.86). Catalysed by ketol-acid reductoisomerase: BW723_07150.
(8) (R)-3-Hydroxy-3-methyl-2-oxopentanoate => (R)-2,3-Dihydroxy-3-methylpentanoate. (R)-2,3-Dihydroxy-3-methylpentanoate + NADP+ <=> (R)-3-Hydroxy-3-methyl-2-oxopentanoate + NADPH + H+ (R05068, EC 1.1.1.86). Catalysed by ketol-acid reductoisomerase: BW723_07150.
(9) (R)-2,3-Dihydroxy-3-methylpentanoate => (S)-3-Methyl-2-oxopentanoic acid. (R)-2,3-Dihydroxy-3-methylpentanoate <=> (S)-3-Methyl-2-oxopentanoic acid + H2O (R05070, EC 4.2.1.9). Catalysed by dihydroxy-acid dehydratase: BW723_07135.
(10) (S)-3-Methyl-2-oxopentanoic acid <=> L-Isoleucine. L-Isoleucine + 2-Oxoglutarate <=> (S)-3-Methyl-2-oxopentanoic acid + L-Glutamate (R02199, EC 2.6.1.42). Catalysed by branched-chain amino acid aminotransferase: BW723_02215, BW723_16470.

[Citrate cycle, first carbon oxidation, oxaloacetate => 2-oxoglutarate (module M00010, complete in this genome)]
(1) Oxaloacetate + Acetyl-CoA => Citrate. Citrate + CoA <=> Acetyl-CoA + H2O + Oxaloacetate (R00351, EC 2.3.3.1). Catalysed by citrate synthase: BW723_01420.
(2) Citrate => Isocitrate. Citrate <=> cis-Aconitate + H2O (R01325, EC 4.2.1.3). Catalysed by aconitate hydratase 2 / 2-methylisocitrate dehydratase: BW723_13410; aconitate hydratase A / 2-methylisocitrate dehydratase: BW723_13415. Then: Isocitrate <=> cis-Aconitate + H2O (R01900, EC 4.2.1.3). Catalysed by aconitate hydratase 2 / 2-methylisocitrate dehydratase: BW723_13410; aconitate hydratase A / 2-methylisocitrate dehydratase: BW723_13415. Alternatively: Citrate <=> Isocitrate (R01324, EC 4.2.1.3). Catalysed by aconitate hydratase 2 / 2-methylisocitrate dehydratase: BW723_13410; aconitate hydratase A / 2-methylisocitrate dehydratase: BW723_13415.
(3) Isocitrate => 2-Oxoglutarate. Isocitrate + NADP+ <=> Oxalosuccinate + NADPH + H+ (R01899, EC 1.1.1.42). Catalysed by isocitrate dehydrogenase: BW723_10740. Then: Oxalosuccinate <=> 2-Oxoglutarate + CO2 (R00268, EC 1.1.1.42). Catalysed by isocitrate dehydrogenase: BW723_10740. Alternatively: Isocitrate + NADP+ <=> 2-Oxoglutarate + CO2 + NADPH + H+ (R00267, EC 1.1.1.42). Catalysed by isocitrate dehydrogenase: BW723_10740.

[Isoleucine biosynthesis, pyruvate => 2-oxobutanoate (module M00535, complete in this genome)]
(1) Pyruvate => (R)-2-Methylmalate. Acetyl-CoA + Pyruvate + H2O <=> (R)-2-Methylmalate + CoA (R07399, EC 2.3.3.21). Catalysed by (R)-citramalate synthase: BW723_11435.
(2) (R)-2-Methylmalate => 2-Methylmaleate. (R)-2-Methylmalate <=> 2-Methylmaleate + H2O (R03896, EC 4.2.1.35). Catalysed by 3-isopropylmalate/(R)-2-methylmalate dehydratase large subunit: BW723_11425; 3-isopropylmalate/(R)-2-methylmalate dehydratase small subunit: BW723_11430.
(3) 2-Methylmaleate => D-erythro-3-Methylmalate. 2-Methylmaleate + H2O <=> D-erythro-3-Methylmalate (R03898, EC 4.2.1.35). Catalysed by 3-isopropylmalate/(R)-2-methylmalate dehydratase large subunit: BW723_11425; 3-isopropylmalate/(R)-2-methylmalate dehydratase small subunit: BW723_11430.
(4) D-erythro-3-Methylmalate => 2-Oxobutanoate. 2-Oxobutanoate + CO2 + NADH + H+ <=> D-erythro-3-Methylmalate + NAD+ (R00994, EC 1.1.1.85). Catalysed by 3-isopropylmalate dehydrogenase: BW723_07130, BW723_11440.

[Leucine biosynthesis, 2-oxoisovalerate => 2-oxoisocaproate (module M00432, complete in this genome)]
(1) 3-Methyl-2-oxobutanoic acid + Acetyl-CoA => alpha-Isopropylmalate. alpha-Isopropylmalate + CoA <=> Acetyl-CoA + 3-Methyl-2-oxobutanoic acid + H2O (R01213, EC 2.3.3.13). Catalysed by 2-isopropylmalate synthase: BW723_07125.
(2) alpha-Isopropylmalate => (2R,3S)-3-Isopropylmalate. alpha-Isopropylmalate <=> 2-Isopropylmaleate + H2O (R03968, EC 4.2.1.33). Catalysed by 3-isopropylmalate/(R)-2-methylmalate dehydratase large subunit: BW723_11425; 3-isopropylmalate/(R)-2-methylmalate dehydratase small subunit: BW723_11430. Then: (2R,3S)-3-Isopropylmalate <=> 2-Isopropylmaleate + H2O (R04001, EC 4.2.1.33). Catalysed by 3-isopropylmalate/(R)-2-methylmalate dehydratase large subunit: BW723_11425; 3-isopropylmalate/(R)-2-methylmalate dehydratase small subunit: BW723_11430.
(3) (2R,3S)-3-Isopropylmalate => 4-Methyl-2-oxopentanoate. (2R,3S)-3-Isopropylmalate + NAD+ <=> (2S)-2-Isopropyl-3-oxosuccinate + NADH + H+ (R04426, EC 1.1.1.85). Catalysed by 3-isopropylmalate dehydrogenase: BW723_07130, BW723_11440. Then: 4-Methyl-2-oxopentanoate + CO2 <=> (2S)-2-Isopropyl-3-oxosuccinate (R01652). Non-enzymatic.

[Ornithine biosynthesis, glutamate => ornithine (module M00028, partly present)]
(1) L-Glutamate => N-Acetyl-L-glutamate. Reaction R00259.
(2) N-Acetyl-L-glutamate => N-Acetyl-L-glutamate 5-phosphate. ATP + N-Acetyl-L-glutamate <=> ADP + N-Acetyl-L-glutamate 5-phosphate (R02649, EC 2.7.2.8). Catalysed by acetylglutamate kinase: BW723_12600.
(3) N-Acetyl-L-glutamate 5-phosphate => N-Acetyl-L-glutamate 5-semialdehyde. N-Acetyl-L-glutamate 5-semialdehyde + Orthophosphate + NADP+ <=> N-Acetyl-L-glutamate 5-phosphate + NADPH + H+ (R03443, EC 1.2.1.38). Catalysed by N-acetyl-gamma-glutamyl-phosphate reductase: BW723_12630.
(4) N-Acetyl-L-glutamate 5-semialdehyde => N-Acetylornithine. N-Acetylornithine + 2-Oxoglutarate <=> N-Acetyl-L-glutamate 5-semialdehyde + L-Glutamate (R02283, EC 2.6.1.11). Catalysed by acetylornithine/N-succinyldiaminopimelate aminotransferase: BW723_12620, BW723_13005.
(5) N-Acetylornithine => L-Ornithine. N-Acetylornithine + H2O <=> Acetate + L-Ornithine (R00669, EC 3.5.1.16). Catalysed by acetylornithine deacetylase: BW723_12595.

[Further reactions]
* L-Aspartate => 4-Phospho-L-aspartate. ATP + L-Aspartate <=> ADP + 4-Phospho-L-aspartate (R00480, EC 2.7.2.4). Catalysed by aspartate kinase: BW723_06905.
* 4-Phospho-L-aspartate => L-Aspartate 4-semialdehyde. L-Aspartate 4-semialdehyde + Orthophosphate + NADP+ <=> 4-Phospho-L-aspartate + NADPH + H+ (R02291, EC 1.2.1.11). Catalysed by aspartate-semialdehyde dehydrogenase: BW723_03320.
* Links 2-Oxoglutarate + L-Phenylalanine and L-Glutamate + Phenylpyruvate. L-Phenylalanine + 2-Oxoglutarate <=> Phenylpyruvate + L-Glutamate (R00694, EC 2.6.1.1). Catalysed by aspartate aminotransferase: BW723_00985, BW723_11320.
* Links 2-Oxoglutarate + L-Tyrosine and L-Glutamate + 3-(4-Hydroxyphenyl)pyruvate. L-Tyrosine + 2-Oxoglutarate <=> 3-(4-Hydroxyphenyl)pyruvate + L-Glutamate (R00734, EC 2.6.1.1). Catalysed by aspartate aminotransferase: BW723_00985, BW723_11320.
* 2-Oxoglutarate => Succinyl-CoA. 2-Oxoglutarate + CoA + NAD+ <=> Succinyl-CoA + CO2 + NADH + H+ (R08549, EC 1.2.1.105). Catalysed by 2-oxoglutarate dehydrogenase E1 component: BW723_03685; dihydrolipoyl dehydrogenase: BW723_07465, BW723_11165; 2-oxoglutarate dehydrogenase E2 component (dihydrolipoamide succinyltransferase): BW723_03680, BW723_10575.
* 2-Oxoadipate => Glutaryl-CoA. 2-Oxoadipate + CoA + NAD+ <=> Glutaryl-CoA + CO2 + NADH + H+ (R01933, EC 1.2.1.-). Catalysed by dihydrolipoyl dehydrogenase: BW723_07465, BW723_11165; 2-oxoglutarate dehydrogenase E2 component (dihydrolipoamide succinyltransferase): BW723_03680, BW723_10575.
* Pyruvate => Acetyl-CoA. Pyruvate + CoA + NAD+ <=> Acetyl-CoA + CO2 + NADH + H+ (R00209, EC 1.2.1.104). Catalysed by pyruvate dehydrogenase E1 component subunit alpha: BW723_15655; pyruvate dehydrogenase E1 component subunit beta: BW723_08635; dihydrolipoyl dehydrogenase: BW723_07465, BW723_11165; pyruvate dehydrogenase E2 component (dihydrolipoyllysine-residue acetyltransferase): BW723_15660.
* 3-Methyl-2-oxobutanoic acid => 2-Methylpropanoyl-CoA. 3-Methyl-2-oxobutanoic acid + CoA + NAD+ <=> 2-Methylpropanoyl-CoA + CO2 + NADH + H+ (R01210, EC 1.2.1.25). Catalysed by dihydrolipoyl dehydrogenase: BW723_07465, BW723_11165; 2-oxoisovalerate dehydrogenase E1 component: BW723_13870.
* 2-Oxobutanoate <=> (S)-2-Aminobutanoate. (S)-2-Aminobutanoate + 2-Oxoglutarate <=> 2-Oxobutanoate + L-Glutamate (R10991, EC 2.6.1.42). Catalysed by branched-chain amino acid aminotransferase: BW723_02215, BW723_16470.
* (S)-3-Methyl-2-oxopentanoic acid => (S)-2-Methylbutanoyl-CoA. (S)-3-Methyl-2-oxopentanoic acid + CoA + NAD+ <=> (S)-2-Methylbutanoyl-CoA + CO2 + NADH + H+ (R03171, EC 1.2.1.25). Catalysed by dihydrolipoyl dehydrogenase: BW723_07465, BW723_11165; 2-oxoisovalerate dehydrogenase E1 component: BW723_13870.
* Oxaloacetate <=> L-Aspartate. L-Aspartate + 2-Oxoglutarate <=> Oxaloacetate + L-Glutamate (R00355, EC 2.6.1.1). Catalysed by aspartate aminotransferase: BW723_00985, BW723_11320.
* alpha-Isopropylmalate => (2R,3S)-3-Isopropylmalate. (2R,3S)-3-Isopropylmalate <=> alpha-Isopropylmalate (R10170, EC 4.2.1.33). Catalysed by 3-isopropylmalate/(R)-2-methylmalate dehydratase large subunit: BW723_11425; 3-isopropylmalate/(R)-2-methylmalate dehydratase small subunit: BW723_11430.
* (2R,3S)-3-Isopropylmalate => 4-Methyl-2-oxopentanoate. (2R,3S)-3-Isopropylmalate + NAD+ <=> 4-Methyl-2-oxopentanoate + CO2 + NADH + H+ (R10052, EC 1.1.1.85). Catalysed by 3-isopropylmalate dehydrogenase: BW723_07130, BW723_11440.
* 4-Methyl-2-oxopentanoate <=> L-Leucine. L-Leucine + 2-Oxoglutarate <=> 4-Methyl-2-oxopentanoate + L-Glutamate (R01090, EC 2.6.1.42). Catalysed by branched-chain amino acid aminotransferase: BW723_02215, BW723_16470.
* 4-Methyl-2-oxopentanoate => 3-Methylbutanoyl-CoA. 4-Methyl-2-oxopentanoate + CoA + NAD+ <=> 3-Methylbutanoyl-CoA + CO2 + NADH + H+ (R01651, EC 1.2.1.25). Catalysed by dihydrolipoyl dehydrogenase: BW723_07465, BW723_11165; 2-oxoisovalerate dehydrogenase E1 component: BW723_13870.
* 2-(2'-Methylthio)ethylmalic acid <=> 3-(2'-Methylthio)ethylmalic acid (R08620, EC 4.2.1.170). Catalysed by 3-isopropylmalate/(R)-2-methylmalate dehydratase large subunit: BW723_11425.
* Links 2-Oxo-5-methylthiopentanoic acid and Homomethionine. 2-Oxo-5-methylthiopentanoic acid + L-Amino acid <=> Homomethionine + 2-Oxo acid (R08622, EC 2.6.1.-). Catalysed by branched-chain amino acid aminotransferase: BW723_02215, BW723_16470.
* 2-(3'-Methylthio)propylmalic acid <=> 3-(3'-Methylthio)propylmalic acid (R08624, EC 4.2.1.170). Catalysed by 3-isopropylmalate/(R)-2-methylmalate dehydratase large subunit: BW723_11425.
* Links 2-Oxo-6-methylthiohexanoic acid and Dihomomethionine. 2-Oxo-6-methylthiohexanoic acid + L-Amino acid <=> Dihomomethionine + 2-Oxo acid (R08626, EC 2.6.1.-). Catalysed by branched-chain amino acid aminotransferase: BW723_02215, BW723_16470.
* 2-(4'-Methylthio)butylmalic acid <=> 3-(4'-Methylthio)butylmalic acid (R08628, EC 4.2.1.170). Catalysed by 3-isopropylmalate/(R)-2-methylmalate dehydratase large subunit: BW723_11425.
* 2-(5'-Methylthio)pentylmalic acid <=> 3-(5'-Methylthio)pentylmalic acid (R08634, EC 4.2.1.170). Catalysed by 3-isopropylmalate/(R)-2-methylmalate dehydratase large subunit: BW723_11425.
* 2-(6'-Methylthio)hexylmalic acid <=> 3-(6'-Methylthio)hexylmalic acid (R08641, EC 4.2.1.170). Catalysed by 3-isopropylmalate/(R)-2-methylmalate dehydratase large subunit: BW723_11425.
* 2-(7'-Methylthio)heptylmalic acid <=> 3-(7'-Methylthio)heptylmalic acid (R08645, EC 4.2.1.170). Catalysed by 3-isopropylmalate/(R)-2-methylmalate dehydratase large subunit: BW723_11425.

[Modules complete in this genome]
* Valine/isoleucine biosynthesis, pyruvate => valine / 2-oxobutanoate => isoleucine (M00019)
* Citrate cycle, first carbon oxidation, oxaloacetate => 2-oxoglutarate (M00010)
* Citrate cycle, second carbon oxidation, 2-oxoglutarate => oxaloacetate (M00011)
* Isoleucine biosynthesis, pyruvate => 2-oxobutanoate (M00535)
* Leucine biosynthesis, 2-oxoisovalerate => 2-oxoisocaproate (M00432)
* Pyruvate oxidation, pyruvate => acetyl-CoA (M00307)
